# Cardiolipin Biosynthesis CL(13:0/21:0/i-24:0/25:0) (SMP0270339, PW272133)

Organism: Mus musculus
Category: Metabolite Pathway / Metabolic
Propagated by homology from PW197642

## Description
Cardiolipin (CL) is an important component of the inner mitochondrial membrane where it constitutes about 20% of the total lipid composition. It is essential for the optimal function of numerous enzymes that are involved in mitochondrial energy metabolism (Wikipedia). Cardiolipin biosynthesis occurs mainly in the mitochondria, but there also exists an alternative synthesis route for CDP-diacylglycerol that takes place in the endoplasmic reticulum. This second route may supplement this pathway. All membrane-localized enzymes are coloured dark green in the image. First, dihydroxyacetone phosphate (or glycerone phosphate) from glycolysis is used by the cytosolic enzyme glycerol-3-phosphate dehydrogenase [NAD(+)] to synthesize sn-glycerol 3-phosphate. Second, the mitochondrial outer membrane enzyme glycerol-3-phosphate acyltransferase esterifies an acyl-group to the sn-1 position of sn-glycerol 3-phosphate to form 1-acyl-sn-glycerol 3-phosphate (lysophosphatidic acid or LPA). Third, the enzyme 1-acyl-sn-glycerol-3-phosphate acyltransferase converts LPA into phosphatidic acid (PA or 1,2-diacyl-sn-glycerol 3-phosphate) by esterifying an acyl-group to the sn-2 position of the glycerol backbone. PA is then transferred to the inner mitochondrial membrane to continue cardiolipin synthesis. Fourth, magnesium-dependent phosphatidate cytidylyltransferase catalyzes the conversion of PA into CDP-diacylglycerol. Fifth, CDP-diacylglycerol--glycerol-3-phosphate 3-phosphatidyltransferase synthesizes phosphatidylglycerophosphate (PGP). Sixth, phosphatidylglycerophosphatase and protein-tyrosine phosphatase dephosphorylates PGP to form phosphatidylglycerol (PG). Last, cardiolipin synthase catalyzes the synthesis of cardiolipin by transferring a phosphatidyl group from a second CDP-diacylglycerol to PG. It requires a divalent metal cation cofactor.

## References
PMID 3027100, PMID 3755721, PMID 3015943, PMID 1721057, PMID 16682971, PMID 16141072